# Cardiolipin Biosynthesis CL(11:0/13:0/i-14:0/15:0) (SMP0183788)

Organism: Homo sapiens
Category: Metabolite Pathway / Metabolic

## Description
Cardiolipin (CL) is an important component of the inner mitochondrial membrane where it constitutes about 20% of the total lipid composition. It is essential for the optimal function of numerous enzymes that are involved in mitochondrial energy metabolism (Wikipedia). Cardiolipin biosynthesis occurs mainly in the mitochondria, but there also exists an alternative synthesis route for CDP-diacylglycerol that takes place in the endoplasmic reticulum. This second route may supplement this pathway. All membrane-localized enzymes are coloured dark green in the image. First, dihydroxyacetone phosphate (or glycerone phosphate) from glycolysis is used by the cytosolic enzyme glycerol-3-phosphate dehydrogenase [NAD(+)] to synthesize sn-glycerol 3-phosphate. Second, the mitochondrial outer membrane enzyme glycerol-3-phosphate acyltransferase esterifies an acyl-group to the sn-1 position of sn-glycerol 3-phosphate to form 1-acyl-sn-glycerol 3-phosphate (lysophosphatidic acid or LPA). Third, the enzyme 1-acyl-sn-glycerol-3-phosphate acyltransferase converts LPA into phosphatidic acid (PA or 1,2-diacyl-sn-glycerol 3-phosphate) by esterifying an acyl-group to the sn-2 position of the glycerol backbone. PA is then transferred to the inner mitochondrial membrane to continue cardiolipin synthesis. Fourth, magnesium-dependent phosphatidate cytidylyltransferase catalyzes the conversion of PA into CDP-diacylglycerol. Fifth, CDP-diacylglycerol--glycerol-3-phosphate 3-phosphatidyltransferase synthesizes phosphatidylglycerophosphate (PGP). Sixth, phosphatidylglycerophosphatase and protein-tyrosine phosphatase dephosphorylates PGP to form phosphatidylglycerol (PG). Last, cardiolipin synthase catalyzes the synthesis of cardiolipin by transferring a phosphatidyl group from a second CDP-diacylglycerol to PG. It requires a divalent metal cation cofactor.

## Proteins
Glycerol-3-phosphate dehydrogenase [NAD(+)], cytoplasmic (GPD1, P21695); 1-Acyl-sn-glycerol-3-phosphate acyltransferase epsilon (AGPAT5, Q9NUQ2); Phosphatidate cytidylyltransferase 2 (CDS2, O95674); CDP-diacylglycerol--glycerol-3-phosphate 3-phosphatidyltransferase, mitochondrial (PGS1, Q32NB8); Phosphatidylglycerophosphatase and protein-tyrosine phosphatase 1 (PTPMT1, Q8WUK0); Cardiolipin synthase (CRLS1, Q9UJA2); Glycerol-3-phosphate acyltransferase

## Genes in the diagram
GPAM

## Metabolites
Coenzyme A; Cytidine monophosphate; Cytidine triphosphate; Dihydroxyacetone phosphate; Glycerol 3-phosphate; Hydrogen Ion; NAD; NADH; PG(16:0/16:0); Phosphate; Pyrophosphate; Tridecanoyl-CoA; Undecanoyl-CoA; Water

## Reactions among these elements
1. Dihydroxyacetone phosphate + NADH => Glycerol 3-phosphate + NAD; enzyme: Glycerol-3-phosphate dehydrogenase [NAD(+)], cytoplasmic (GPD1)

## References
PMID 16678169, PMID 21173190, PMID 22409430, PMID 16460752, PMID 24549054, PMID 7772607, PMID 14702039, PMID 17974005